One subsystem of Path2Models BMID000000141139, a genome-scale metabolic model of Stenotrophomonas maltophilia (strain R551-3): 23 reactions and 50 genes.
The model assigns no subsystems; reactions are grouped by the KEGG pathway of their KEGG reaction, so a group may be only a fragment of its pathway. Arrows are two-way because the pipeline did not curate directions.

1. selenophosphate:L-seryl-tRNASec selenium transferase, EC 2.9.1.1
   H(+) + phosphate + L-selenocysteinyl-tRNA(Sec) <-> selenophosphate + L-seryl-tRNA(Sec)  (intracellular)
   Genes: Smal_3265 or MetaCyc_GH1H_3338_MONOMER

2. L-serine:tRNASec ligase (AMP-forming), EC 6.1.1.11
   H(+) + ATP + L-serine + tRNA(Sec) <-> diphosphate(3-) + AMP + L-seryl-tRNA(Sec)  (intracellular)
   Genes: Smal_2535 or MetaCyc_GH1H_2596_MONOMER

3. L-glutamate:tRNA(Glu) ligase (AMP-forming), EC 6.1.1.17, 6.1.1.24
   ATP + L-glutamate + tRNA(Glu) <-> diphosphate(3-) + AMP + L-glutamyl-tRNA(Glu)  (intracellular)
   Genes: Smal_1209 or MetaCyc_GH1H_1243_MONOMER or MetaCyc_GH1H_2812_MONOMER

4. L-Isoleucine:tRNA(Ile) ligase (AMP-forming), EC 6.1.1.5
   H(+) + diphosphate(3-) + AMP + L-isoleucyl-tRNA(Ile) <-> L-isoleucine zwitterion + ATP + tRNA(Ile)  (intracellular)
   Genes: Smal_1125 or MetaCyc_GH1H_1158_MONOMER

5. L-Asparagine:tRNA(Asn) ligase (AMP-forming), EC 6.1.1.22
   H(+) + diphosphate(3-) + AMP + Asn-tRNA(Asn) <-> L-asparagine zwitterion + ATP + tRNA(Asn)  (intracellular)
   Genes: Smal_2592 or MetaCyc_GH1H_2653_MONOMER

6. L-Histidine:tRNA(His) ligase (AMP-forming), EC 6.1.1.21
   H(+) + diphosphate(3-) + AMP + L-histidyl-tRNA(His) <-> L-histidine zwitterion + ATP + tRNA(His)  (intracellular)
   Genes: Smal_1753 or MetaCyc_GH1H_1806_MONOMER

7. L-Phenylalanine:tRNA(Ala) ligase (AMP-forming), EC 6.1.1.20
   H(+) + diphosphate(3-) + AMP + L-phenylalanyl-tRNA(Phe) <-> ATP + tRNA(Phe) + L-phenylalanine  (intracellular)
   Genes: Smal_2800 or Smal_2801 or MetaCyc_GH1H_2868_MONOMER or MetaCyc_GH1H_2867_MONOMER

8. L-Arginine:tRNA(Arg) ligase (AMP-forming), EC 6.1.1.19
   2 H(+) + diphosphate(3-) + AMP + Arg-tRNA(Arg) <-> ATP + L-argininium(1+) + tRNA(Arg)  (intracellular)
   Genes: Smal_0280 or MetaCyc_GH1H_281_MONOMER

9. L-Glutamine:tRNA(Gln) ligase (AMP-forming), EC 6.1.1.18
   H(+) + diphosphate(3-) + AMP + Gln-tRNA(Gln) <-> ATP + L-glutamine zwitterion + tRNA(Gln)  (intracellular)
   Genes: Smal_0682 or MetaCyc_GH1H_695_MONOMER

10. L-Cysteine:tRNA(Cys) ligase (AMP-forming), EC 6.1.1.16
   H(+) + ATP + L-cysteine zwitterion + tRNA(Cys) <-> diphosphate(3-) + AMP + L-cysteinyl-tRNA(Cys)  (intracellular)
   Genes: Smal_2731 or MetaCyc_GH1H_2794_MONOMER

11. glycine:tRNA(Gly) ligase (AMP-forming), EC 6.1.1.14
   H(+) + diphosphate(3-) + AMP + glycyl-tRNA(Gly) <-> glycine + ATP + tRNA(Gly)  (intracellular)
   Genes: Smal_3982 or Smal_3983 or MetaCyc_GH1H_4062_MONOMER or MetaCyc_GH1H_4063_MONOMER

12. L-Aspartate:tRNA(Asp) ligase (AMP-forming), EC 6.1.1.12, 6.1.1.23
   ATP + L-aspartate(1-) + tRNA(Asp) <-> diphosphate(3-) + AMP + L-aspartyl-tRNA(Asn)  (intracellular)
   Genes: Smal_3132 or MetaCyc_GH1H_3204_MONOMER

13. L-Serine:tRNA(Ser) ligase (AMP-forming), EC 6.1.1.11
   H(+) + diphosphate(3-) + AMP + L-seryl-tRNA(Ser) <-> ATP + L-serine + tRNA(Ser)  (intracellular)
   Genes: Smal_2535 or MetaCyc_GH1H_2596_MONOMER

14. L-Methionine:tRNAMet ligase (AMP-forming), EC 6.1.1.10
   H(+) + diphosphate(3-) + AMP + Met-tRNA(Met) <-> ATP + L-methionine zwitterion + tRNA(Met)  (intracellular)
   Genes: Smal_2926 or MetaCyc_GH1H_2997_MONOMER

15. L-Valine:tRNAVal ligase (AMP-forming), EC 6.1.1.9
   H(+) + diphosphate(3-) + AMP + L-valyl-tRNA(Val) <-> L-valine zwitterion + ATP + tRNA(Val)  (intracellular)
   Genes: Smal_0533 or MetaCyc_GH1H_545_MONOMER

16. L-Alanine:tRNA(Ala) ligase (AMP-forming), EC 6.1.1.7
   H(+) + diphosphate(3-) + AMP + Ala-tRNA(Ala) <-> ATP + L-alanine zwitterion + tRNA(Ala)  (intracellular)
   Genes: Smal_1478 or MetaCyc_GH1H_1524_MONOMER

17. L-Lysine:tRNALys ligase (AMP-forming), EC 6.1.1.6
   H(+) + ATP + L-lysinium(1+) + MNXM95609 <-> diphosphate(3-) + AMP + L-lysyl-tRNA(Lys)  (intracellular)
   Genes: Smal_1827 or Smal_2581 or MetaCyc_GH1H_1881_MONOMER or MetaCyc_GH1H_2642_MONOMER

18. L-Leucine:tRNA(Leu) ligase (AMP-forming), EC 6.1.1.4
   H(+) + diphosphate(3-) + AMP + Leu-tRNA(Leu) <-> L-leucine zwitterion + ATP + tRNA(Leu)  (intracellular)
   Genes: Smal_2912 or MetaCyc_GH1H_2983_MONOMER

19. L-Threonine:tRNA(Thr) ligase (AMP-forming), EC 6.1.1.3
   H(+) + diphosphate(3-) + AMP + L-threonyl-tRNA(Thr) <-> L-threonine zwitterion + ATP + tRNA(Thr)  (intracellular)
   Genes: Smal_2805 or MetaCyc_GH1H_2872_MONOMER

20. L-Tryptophan -tRNA(Trp) ligase (AMP-forming), EC 6.1.1.2
   H(+) + diphosphate(3-) + AMP + L-tryptophyl-tRNA(Trp) <-> ATP + tRNA(Trp) + L-tryptophan zwitterion  (intracellular)
   Genes: Smal_0242 or MetaCyc_GH1H_243_MONOMER

21. L-Tyrosine:tRNA(Tyr) ligase (AMP-forming), EC 6.1.1.1
   H(+) + diphosphate(3-) + AMP + L-tyrosyl-tRNA(Tyr) <-> ATP + L-tyrosine zwitterion + tRNA(Tyr)  (intracellular)
   Genes: Smal_0300 or MetaCyc_GH1H_301_MONOMER

22. L-proline:tRNA(Pro) ligase (AMP-forming), EC 6.1.1.15
   H(+) + diphosphate(3-) + AMP + L-prolyl-tRNA(Pro) <-> L-proline + ATP + tRNA(Pro)  (intracellular)
   Genes: Smal_0527 or MetaCyc_GH1H_539_MONOMER

23. 10-Formyltetrahydrofolate:L-methionyl-tRNA N-formyltransferase, EC 2.1.2.9
   (6S)-5,6,7,8-tetrahydrofolate + N-formylmethionyl-tRNA(fMet) <-> 10-formyltetrahydrofolate(2-) + Met-tRNA(Met)  (intracellular)
   Genes: Smal_3584

Subsystem: Aminoacyl-tRNA biosynthesis